Pantothenate and CoA biosynthesis in an organism or community that the file does not name
Subsystem of Generated by getModelFromHomology using iCre (pramotec/GSMN_chlamy), a genome-scale metabolic model of an organism or community that the file does not name. It holds 22 reactions and 21 genes.

- 2-Dehydropantoate <-> 3-Methyl-2-oxobutanoate + Formaldehyde in the cytosol. 2-dehydropantoate formaldehyde-lyase (3-methyl-2-oxobutanoate-forming) (EC 2.1.2.11, 4.1.2.12), encoded by g2100.t1. Included by getModelFromHomology
- Apo-[acyl-carrier-protein] + CoA <-> acyl carrier protein + Adenosine 3',5'-bisphosphate in the cytosol. CoA:apo-[acyl-carrier-protein] pantetheinephosphotransferase, cytosol (EC 2.7.8.7), encoded by (g2494.t1 or g7086.t1) and g14459.t1. Included by getModelFromHomology
- Apo-[acyl-carrier-protein] + CoA <-> acyl carrier protein + Adenosine 3',5'-bisphosphate in the chloroplast. CoA:apo-[acyl-carrier-protein] pantetheinephosphotransferase, chloroplast (EC 2.7.8.7), encoded by (g2494.t1 or g7086.t1) and g14459.t1. Included by getModelFromHomology
- Apo-[acyl-carrier-protein] + CoA <-> acyl carrier protein + Adenosine 3',5'-bisphosphate in the mitochondria. CoA:apo-[acyl-carrier-protein] pantetheinephosphotransferase, mitochondria, encoded by (g2494.t1 or g7086.t1) and g14459.t1. Included by getModelFromHomology
- N-((R)-pantothenoyl)-L-cysteine + ATP -> N-((R)-4-Phosphopantothenoyl)-L-cysteine + ADP + H+ in the cytosol. ATP:pantothenoyl-L-cysteine 4'-phosphotransferase (EC 2.7.1.33), encoded by g2858.t1 or g10479.t1 or g15552.t1. Included by getModelFromHomology
- N-((R)-4-Phosphopantothenoyl)-L-cysteine + H+ -> CO2 + Pantetheine 4'-phosphate in the cytosol. L-cysteine carboxy-lyase, encoded by g16573.t1. Included by getModelFromHomology
- ATP + 2 H+ + Pantetheine 4'-phosphate <-> Dephospho-CoA + Diphosphate in the cytosol. ATP:pantetheine-4'-phosphate adenylyltransferase (EC 2.7.7.3), encoded by g7403.t1. Included by getModelFromHomology
- ATP + Dephospho-CoA -> ADP + CoA + H+ in the cytosol. ATP:dephospho-CoA 3'-phosphotransferase, encoded by g877.t1 or g12060.t1. Included by getModelFromHomology
- ATP + Pantetheine -> ADP + H+ + Pantetheine 4'-phosphate in the cytosol. ATP:pantetheine 4'-phosphotransferase (EC 2.7.1.33, 2.7.1.34), encoded by g2858.t1 or g10479.t1 or g15552.t1. Included by getModelFromHomology
- ATP + (R)-Pantothenate -> D-4'-Phosphopantothenate + ADP + H+ in the cytosol. ATP:pantothenate 4'-phosphotransferase, encoded by g2858.t1 or g10479.t1 or g15552.t1. Included by getModelFromHomology
- D-4'-Phosphopantothenate + ATP + L-Cysteine -> N-((R)-4-Phosphopantothenoyl)-L-cysteine + AMP + H+ + Diphosphate in the cytosol. 4'-Phosphopantothenate:L-cysteine ligase, encoded by g11006.t1. Included by getModelFromHomology
- D-4'-Phosphopantothenate + CTP + L-Cysteine -> N-((R)-4-Phosphopantothenoyl)-L-cysteine + CMP + H+ + Diphosphate in the cytosol. 4'-Phosphopantothenate:L-cysteine ligase (CTP), encoded by g11006.t1. Included by getModelFromHomology
- beta-Alanine + ATP + (R)-Pantoate -> AMP + 3 H+ + (R)-Pantothenate + Diphosphate in the mitochondria. Pantoate:beta-alanine ligase (AMP-forming) (EC 6.3.2.1), encoded by g10167.t1. Included by getModelFromHomology
- NADP+ + (R)-Pantoate <-> 2-Dehydropantoate + H+ + NADPH in the mitochondria. Pantoate:NADP+ 2-oxidoreductase, mitochondria, no gene assigned. additional rxns from iCre1355 model
- NADP+ + (R)-Pantoate <-> 2-Dehydropantoate + H+ + NADPH in the nucleus. Pantoate:NADP+ 2-oxidoreductase, nucleus (EC 1.1.1.169), no gene assigned. additional rxns from iCre1355 model
- H+ + 2 Pyruvate -> (S)-2-Acetolactate + CO2 in the chloroplast. pyruvate:pyruvate acetaldehydetransferase (decarboxylating), chloroplast (EC 2.2.1.6), encoded by g1004.t1 and g9299.t1. Included by getModelFromHomology
- (S)-2-Acetolactate + H+ + NADPH -> (R)-2,3-Dihydroxy-3-methylbutanoate + NADP+ in the chloroplast. 2,3-Dihydroxy-3-methylbutanoate:NADP+ oxidoreductase (isomerizing), chloroplast (EC 1.1.1.383, 1.1.1.86), encoded by g4590.t1. Included by getModelFromHomology
- H+ + 2 Pyruvate -> (S)-2-Acetolactate + CO2 in the mitochondria. pyruvate:pyruvate acetaldehydetransferase (decarboxylating), mitochondria, encoded by g1004.t1 and g9299.t1. Included by getModelFromHomology
- (S)-2-Acetolactate + H+ + NADPH -> (R)-2,3-Dihydroxy-3-methylbutanoate + NADP+ in the mitochondria. 2,3-Dihydroxy-3-methylbutanoate:NADP+ oxidoreductase (isomerizing), mitochondria, encoded by g4590.t1. Included by getModelFromHomology
- (R)-2,3-Dihydroxy-3-methylbutanoate -> 3-Methyl-2-oxobutanoate + H2O in the mitochondria. 2,3-Dihydroxy-3-methylbutanoate hydro-lyase, encoded by g193.t1. Included by getModelFromHomology
- 3-Methyl-2-oxobutanoate + L-Glutamate <-> 2-Oxoglutarate + L-Valine in the mitochondria. branched-chain-amino-acid transaminase, valine forming, mitochondria, encoded by g4394.t1 or g16361.t1 or g3082.t1 or g8871.t1. Included by getModelFromHomology
- 3-Methyl-2-oxobutanoate + H2O + 5,10-Methylenetetrahydrofolate -> 2-Dehydropantoate + 5,6,7,8-Tetrahydrofolate in the mitochondria. 5,10-Methylenetetrahydrofolate:3-methyl-2-oxobutanoate hydroxymethyltransferase (EC 2.1.2.11), encoded by g2100.t1. Included by getModelFromHomology

Genes: g2100.t1, g2494.t1, g7086.t1, g14459.t1, g877.t1, g12060.t1, g2858.t1, g10479.t1, g15552.t1, g7403.t1, g4394.t1, g16361.t1, g3082.t1, g8871.t1, g16573.t1, g193.t1, g4590.t1, g10167.t1, g1004.t1, g9299.t1, g11006.t1